Cardiolipin Biosynthesis CL(i-12:0/17:0/i-17:0/i-24:0) (SMP0665281)

Organism: Rattus norvegicus
Category: Metabolite Pathway / Metabolic
Propagated by homology from SMP0224772

Description:
Cardiolipin (CL) is an important component of the inner mitochondrial membrane where it constitutes about 20% of the total lipid composition. It is essential for the optimal function of numerous enzymes that are involved in mitochondrial energy metabolism (Wikipedia). Cardiolipin biosynthesis occurs mainly in the mitochondria, but there also exists an alternative synthesis route for CDP-diacylglycerol that takes place in the endoplasmic reticulum. This second route may supplement this pathway. All membrane-localized enzymes are coloured dark green in the image. First, dihydroxyacetone phosphate (or glycerone phosphate) from glycolysis is used by the cytosolic enzyme glycerol-3-phosphate dehydrogenase [NAD(+)] to synthesize sn-glycerol 3-phosphate. Second, the mitochondrial outer membrane enzyme glycerol-3-phosphate acyltransferase esterifies an acyl-group to the sn-1 position of sn-glycerol 3-phosphate to form 1-acyl-sn-glycerol 3-phosphate (lysophosphatidic acid or LPA). Third, the enzyme 1-acyl-sn-glycerol-3-phosphate acyltransferase converts LPA into phosphatidic acid (PA or 1,2-diacyl-sn-glycerol 3-phosphate) by esterifying an acyl-group to the sn-2 position of the glycerol backbone. PA is then transferred to the inner mitochondrial membrane to continue cardiolipin synthesis. Fourth, magnesium-dependent phosphatidate cytidylyltransferase catalyzes the conversion of PA into CDP-diacylglycerol. Fifth, CDP-diacylglycerol--glycerol-3-phosphate 3-phosphatidyltransferase synthesizes phosphatidylglycerophosphate (PGP). Sixth, phosphatidylglycerophosphatase and protein-tyrosine phosphatase dephosphorylates PGP to form phosphatidylglycerol (PG). Last, cardiolipin synthase catalyzes the synthesis of cardiolipin by transferring a phosphatidyl group from a second CDP-diacylglycerol to PG. It requires a divalent metal cation cofactor.

References:
PMID 15057822, PMID 22673903, PMID 15489334, PMID 15632090